ROS detoxification in Homo sapiens
Subsystem of ecModel_batch (SysBioChalmers/EnzymeConstrained_humanModels), a genome-scale metabolic model of Homo sapiens. It holds 9 reactions and 4 genes.

1. (arm) (arm_HMR_3960)
   2 H+ + 2 O2- → pmet_HMR_3960  (cytosol)
   Genes: SOD2 or SOD1

2. (No1) (HMR_3960No1)
   pmet_HMR_3960 [cytosol] + 1.3889e-08 prot_P04179 [extracellular] → H2O2 [cytosol] + O2 [cytosol]
   Genes: SOD2

3. (No2) (HMR_3960No2)
   pmet_HMR_3960 [cytosol] + 1.3889e-08 prot_P00441 [extracellular] → H2O2 [cytosol] + O2 [cytosol]
   Genes: SOD1

4. (No1) (HMR_3980No1)
   2 H2O2 [cytosol] + 2.5602e-09 prot_P04040 [extracellular] → 2 H2O [cytosol] + O2 [cytosol]
   Genes: CAT

5. (No1) (HMR_3982No1)
   2 H2O2 [mitochondria] + 2.5602e-09 prot_P04040 [extracellular] → 2 H2O [mitochondria] + O2 [mitochondria]
   Genes: CAT

6. (No1) (HMR_8409No1)
   2 H+ + 2 O2- + 1.3889e-08 prot_P08294 → H2O2 + O2  (extracellular)
   Genes: SOD3

7. (No1) (HMR_8410No1)
   2 H+ [mitochondria] + 2 O2- [mitochondria] + 1.3889e-08 prot_P04179 [extracellular] → H2O2 [mitochondria] + O2 [mitochondria]
   Genes: SOD2

8. (No1) (HMR_8413No1)
   2 H+ [nucleus] + 2 O2- [nucleus] + 1.3889e-08 prot_P00441 [extracellular] → H2O2 [nucleus] + O2 [nucleus]
   Genes: SOD1

9. (No1) (HMR_8415No1)
   2 H+ [peroxisome] + 2 O2- [peroxisome] + 1.3889e-08 prot_P00441 [extracellular] → H2O2 [peroxisome] + O2 [peroxisome]
   Genes: SOD1

Genes: SOD2, SOD1, CAT, SOD3